# Starch and sucrose metabolism - Sinorhizobium meliloti BL225C
KEGG pathway smq00500
Organism: Sinorhizobium meliloti BL225C (Prokaryotes > Bacteria > Alphaproteobacteria > Sinorhizobium)
The steps and any description are KEGG's general ones. This genome's genes are matched to them by orthology.
Only part of this genome's gene assignments is listed here.
Class: Metabolism > Carbohydrate metabolism

## Glycogen degradation, glycogen => glucose-6P (module M00855, partly present)
(1) Starch => D-Glucose 1-phosphate. Starch + Orthophosphate <=> Amylose + D-Glucose 1-phosphate (R02111, EC 2.4.1.1). Catalysed by glycogen phosphorylase: SinmeB_2672.
(2) D-Glucose 1-phosphate <=> D-Glucose 6-phosphate (R08639, EC 5.4.2.2). Catalysed by phosphoglucomutase: SinmeB_2676; phosphomannomutase / phosphoglucomutase: SinmeB_3994.

## Further reactions
* 1-alpha-D-[(1->4)-alpha-D-Glucosyl](n-1)-alpha-D-glucopyranoside => alpha,alpha-Trehalose. 1-alpha-D-[(1->4)-alpha-D-Glucosyl](n-1)-alpha-D-glucopyranoside + H2O <=> alpha,alpha-Trehalose + Maltodextrin (R11256, EC 3.2.1.141). Catalysed by maltooligosyltrehalose trehalohydrolase: SinmeB_4950.
* D-Glucose 1-phosphate => UDP-glucose. UTP + D-Glucose 1-phosphate <=> Diphosphate + UDP-glucose (R00289, EC 2.7.7.9). Catalysed by UTP--glucose-1-phosphate uridylyltransferase: SinmeB_2638, SinmeB_3586.
* D-Glucose 1-phosphate => CDP-glucose. CTP + D-Glucose 1-phosphate <=> Diphosphate + CDP-glucose (R00956, EC 2.7.7.33). Catalysed by glucose-1-phosphate cytidylyltransferase: SinmeB_4014, SinmeB_4981.
* D-Glucose => D-Glucose 6-phosphate. ATP + D-Glucose <=> ADP + D-Glucose 6-phosphate (R00299, EC 2.7.1.2). Catalysed by glucokinase: SinmeB_3266.
* D-Glucose 6-phosphate <=> D-Fructose 6-phosphate (R00771, EC 5.3.1.9). Catalysed by glucose-6-phosphate isomerase: SinmeB_0118; glucose-6-phosphate isomerase, archaeal: SinmeB_2384, SinmeB_3523.
* Cellobiose => D-Glucose. Cellobiose + H2O <=> 2 D-Glucose (R00306, EC 3.2.1.21). Catalysed by beta-glucosidase: SinmeB_2720.
* Cellodextrin => Cellobiose + D-Glucose. Cellodextrin + (n-2) H2O <=> (n-2) D-Glucose + Cellobiose (R02887, EC 3.2.1.21). Catalysed by beta-glucosidase: SinmeB_2720.
* Maltose => D-Glucose. Maltose + H2O <=> 2 D-Glucose (R00028, EC 3.2.1.20). Catalysed by alpha-glucosidase: SinmeB_0305, SinmeB_2233.
* Sucrose => D-Glucose + D-Fructose. Sucrose + H2O <=> D-Fructose + D-Glucose (R00801, EC 3.2.1.20). Catalysed by alpha-glucosidase: SinmeB_0305, SinmeB_2233.
* D-Fructose => D-Fructose 6-phosphate. ATP + D-Fructose <=> ADP + D-Fructose 6-phosphate (R00760, EC 2.7.1.4). Catalysed by fructokinase: SinmeB_0117.
* beta-D-Glucoside => D-Glucose. beta-D-Glucoside + H2O <=> D-Glucose + ROH (R03527, EC 3.2.1.21). Catalysed by beta-glucosidase: SinmeB_2720.

## Modules complete in this genome
* Trehalose biosynthesis, D-glucose-1P => trehalose (M00565)
* Glycogen biosynthesis, glucose-1P => glycogen/starch (M00854)
